S1SBMLmodel (MolecularBioinformatics/NAD-GSMM): Folate cytosolic
Organism: Homo sapiens
7 reactions and 5 genes.

- NADPH + Folate -> NADP + Dihydrofolate in the unknownCompartment1. FOLR2 Folate + NADPH + H+ --> Dihydrofolate + NADP+ (EC 1.5.1.3), encoded by DHFR. Closed in the default model.
- H + NADPH + Dihydrofolate -> NADP + Tetrahydrofolate in the unknownCompartment1. DHFR Dihydrofolate + NADPH + H+ --> Tetrahydrofolate + NADP+ (EC 1.5.1.3), encoded by DHFR. Closed in the default model.
- ATP + Formate + Tetrahydrofolate -> 10-Formyltetrahydrofolate + ADP + Orthophosphate in the unknownCompartment1. FTHFL Tetrahydrofolate + Formate + ATP --> ADP + Orthophosphate + 10-Formyltetrahydrofolate (EC 6.3.4.3), encoded by MTHFD1.
- H2O + 5,10-Methenyltetrahydrofolate <-> 10-Formyltetrahydrofolate + H in the unknownCompartment1. MTHFC 5,10-Methenyltetrahydrofolate + H2O --> 10-Formyltetrahydrofolate + H+ (EC 3.5.4.9), encoded by MTHFD1 or MTHFD2L.
- 10-Formyltetrahydrofolate + H2O + NADP -> CO2 + H + NADPH + Tetrahydrofolate in the unknownCompartment1. FTHFDH 10-Formyltetrahydrofolate + NADP+ + H2O --> Tetrahydrofolate + CO2 + NADPH + H+ (EC 1.5.1.6), encoded by ALDH1L1.
- 5,10-Methylenetetrahydrofolate + NADP <-> 5,10-Methenyltetrahydrofolate + NADPH in the unknownCompartment1. MTHFD 5,10-Methylenetetrahydrofolate + NADP+ --> 5,10-Methenyltetrahydrofolate + NADPH (EC 1.5.1.5), encoded by MTHFD1.
- 5-Formiminotetrahydrofolate + 2 H <-> 5,10-Methenyltetrahydrofolate + Ammonia in the unknownCompartment1. FTCD 5-Formiminotetrahydrofolate + H+ --> 5,10-Methenyltetrahydrofolate + Ammonia (EC 4.3.1.4), encoded by FTCD.

Genes: DHFR, MTHFD1, MTHFD2L, FTCD, ALDH1L1